Teichoic acid biosynthesis - Nocardioides sp. WV_118_6
KEGG pathway nocw00552
Organism: Nocardioides sp. WV_118_6 (Prokaryotes > Bacteria > Actinomycetota > Nocardioides)
Projected from a reference pathway through KEGG orthologs, so not all of it need apply to this organism.
Only part of this genome's gene assignments is listed here.
Class: Metabolism > Glycan biosynthesis and metabolism

[Reactions]
  UDP-N-acetyl-D-glucosamine + di-trans,poly-cis-Undecaprenyl phosphate => N-Acetyl-alpha-D-glucosaminyl-diphospho-ditrans,octacis-undecaprenol. UDP-N-acetyl-D-glucosamine + di-trans,poly-cis-Undecaprenyl phosphate <=> N-Acetyl-alpha-D-glucosaminyl-diphospho-ditrans,octacis-undecaprenol + UMP (R12859, EC 2.7.8.33). Catalysed by UDP-GlcNAc:undecaprenyl-phosphate/decaprenyl-phosphate GlcNAc-1-phosphate transferase: ABFU82_03535.
